Biosynthesis of nucleotide sugars - Methylocapsa sp. D3K7
KEGG pathway medk01250
Organism: Methylocapsa sp. D3K7 (Prokaryotes > Bacteria > Alphaproteobacteria > Methylocapsa)
The steps and any description are KEGG's general ones. This genome's genes are matched to them by orthology.
Class: Pathway map

UDP-MurNAc biosynthesis, Fru-6P => UDP-MurNAc (module M00995, complete in this genome)
(1) D-Fructose 6-phosphate => D-Glucosamine 6-phosphate. L-Glutamine + D-Fructose 6-phosphate <=> L-Glutamate + D-Glucosamine 6-phosphate (R00768, EC 2.6.1.16). Catalysed by glutamine---fructose-6-phosphate transaminase (isomerizing): glmS (QEV83_04750).
(2) D-Glucosamine 6-phosphate => alpha-D-Glucosamine 1-phosphate. alpha-D-Glucosamine 1-phosphate <=> D-Glucosamine 6-phosphate (R02060, EC 5.4.2.10). Catalysed by phosphoglucosamine mutase: glmM (QEV83_08620).
(3) alpha-D-Glucosamine 1-phosphate => N-Acetyl-alpha-D-glucosamine 1-phosphate. Acetyl-CoA + alpha-D-Glucosamine 1-phosphate <=> CoA + N-Acetyl-alpha-D-glucosamine 1-phosphate (R05332, EC 2.3.1.157). Catalysed by bifunctional UDP-N-acetylglucosamine pyrophosphorylase / glucosamine-1-phosphate N-acetyltransferase: glmU (QEV83_04755).
(4) N-Acetyl-alpha-D-glucosamine 1-phosphate => UDP-N-acetyl-alpha-D-glucosamine. UTP + N-Acetyl-alpha-D-glucosamine 1-phosphate <=> Diphosphate + UDP-N-acetyl-alpha-D-glucosamine (R00416, EC 2.7.7.23). Catalysed by bifunctional UDP-N-acetylglucosamine pyrophosphorylase / glucosamine-1-phosphate N-acetyltransferase: glmU.
(5) UDP-N-acetyl-alpha-D-glucosamine => UDP-N-acetyl-3-(1-carboxyvinyl)-D-glucosamine. Phosphoenolpyruvate + UDP-N-acetyl-alpha-D-glucosamine <=> UDP-N-acetyl-3-(1-carboxyvinyl)-D-glucosamine + Orthophosphate (R00660, EC 2.5.1.7). Catalysed by UDP-N-acetylglucosamine 1-carboxyvinyltransferase: murA (QEV83_04025).
(6) UDP-N-acetyl-3-(1-carboxyvinyl)-D-glucosamine => UDP-N-acetylmuramate. UDP-N-acetylmuramate + NAD+ <=> UDP-N-acetyl-3-(1-carboxyvinyl)-D-glucosamine + NADH + H+ (R03191, EC 1.3.1.98). Catalysed by UDP-N-acetylmuramate dehydrogenase: murB (QEV83_04875). Alternatively: UDP-N-acetylmuramate + NADP+ <=> UDP-N-acetyl-3-(1-carboxyvinyl)-D-glucosamine + NADPH + H+ (R03192, EC 1.3.1.98). Catalysed by UDP-N-acetylmuramate dehydrogenase: murB.

UDP-Glc biosynthesis, Glc => UDP-Glc (module M00549, complete in this genome)
(1) alpha-D-Glucose => alpha-D-Glucose 6-phosphate. ATP + alpha-D-Glucose <=> ADP + alpha-D-Glucose 6-phosphate (R01786, EC 2.7.1.2). Catalysed by glucokinase: QEV83_11615. Alternatively: Polyphosphate + alpha-D-Glucose <=> Polyphosphate + alpha-D-Glucose 6-phosphate (R02189, EC 2.7.1.63). Catalysed by polyphosphate glucokinase: QEV83_05560.
(2) alpha-D-Glucose 6-phosphate => D-Glucose 1-phosphate. D-Glucose 1-phosphate <=> alpha-D-Glucose 6-phosphate (R00959, EC 5.4.2.2). Catalysed by phosphoglucomutase: QEV83_07285; phosphomannomutase / phosphoglucomutase: QEV83_07545.
(3) D-Glucose 1-phosphate => UDP-glucose. UTP + D-Glucose 1-phosphate <=> Diphosphate + UDP-glucose (R00289, EC 2.7.7.9). Catalysed by UTP--glucose-1-phosphate uridylyltransferase: galU (QEV83_10120).

dTDP-L-Rha biosynthesis, Glc-1P => dTDP-L-Rha (module M00793, complete in this genome)
(1) D-Glucose 1-phosphate => dTDP-glucose. dTTP + D-Glucose 1-phosphate <=> Diphosphate + dTDP-glucose (R02328, EC 2.7.7.24). Catalysed by glucose-1-phosphate thymidylyltransferase: rfbA (QEV83_07345).
(2) dTDP-glucose => dTDP-4-oxo-6-deoxy-D-glucose. dTDP-glucose <=> dTDP-4-oxo-6-deoxy-D-glucose + H2O (R06513, EC 4.2.1.46). Catalysed by dTDP-glucose 4,6-dehydratase: rfbB (QEV83_07355).
(3) dTDP-4-oxo-6-deoxy-D-glucose <=> dTDP-4-dehydro-beta-L-rhamnose (R06514, EC 5.1.3.13). Catalysed by dTDP-4-dehydrorhamnose 3,5-epimerase: rfbC (QEV83_07360).
(4) dTDP-4-dehydro-beta-L-rhamnose => dTDP-L-rhamnose. dTDP-L-rhamnose + NADP+ <=> dTDP-4-dehydro-beta-L-rhamnose + NADPH + H+ (R02777, EC 1.1.1.133). Catalysed by dTDP-4-dehydrorhamnose reductase: rfbD (QEV83_07350).

GDP-Man biosynthesis, Fru-6P => GDP-Man (module M01000, complete in this genome)
(1) D-Fructose 6-phosphate <=> D-Mannose 6-phosphate. D-Mannose 6-phosphate <=> D-Fructose 6-phosphate (R00772, EC 5.3.1.8). Catalysed by mannose-6-phosphate isomerase: QEV83_06645; mannose-1-phosphate guanylyltransferase / mannose-6-phosphate isomerase: QEV83_12575.
(2) D-Mannose 6-phosphate <=> D-Mannose 1-phosphate (R01818, EC 5.4.2.8). Catalysed by phosphomannomutase / phosphoglucomutase: QEV83_07545.
(3) D-Mannose 1-phosphate => GDP-mannose. GTP + D-Mannose 1-phosphate <=> Diphosphate + GDP-mannose (R00885, EC 2.7.7.13). Catalysed by mannose-1-phosphate guanylyltransferase / mannose-6-phosphate isomerase: QEV83_12575.

UDP-GlcA/GalA biosynthesis, UDP-Glc => UDP-GlcA => UDP-GalA (module M00999, complete in this genome)
(1) UDP-glucose => UDP-glucuronate. UDP-glucose + H2O + 2 NAD+ <=> UDP-glucuronate + 2 NADH + 2 H+ (R00286, EC 1.1.1.22). Catalysed by UDPglucose 6-dehydrogenase: QEV83_04335.
(2) UDP-glucuronate <=> UDP-D-galacturonate (R01385, EC 5.1.3.6). Catalysed by UDP-glucuronate 4-epimerase: QEV83_07915.

UDP-Galf biosynthesis, UDP-Glc => UDP-Galf (module M01004, complete in this genome)
(1) UDP-glucose <=> UDP-alpha-D-galactose (R00291, EC 5.1.3.2). Catalysed by UDP-glucose 4-epimerase: galE (QEV83_12140).
(2) UDP-alpha-D-galactose <=> UDP-alpha-D-galactofuranose (R00505, EC 5.4.99.9). Catalysed by UDP-galactopyranose mutase: glf (QEV83_16990).

UDP-MurNAc biosynthesis, anhMurNAc => UDP-MurNAc (module M00996, partly present)
(1) 1,6-Anhydro-N-acetyl-beta-muramate => N-Acetylmuramic acid 6-phosphate. ATP + 1,6-Anhydro-N-acetyl-beta-muramate + H2O <=> ADP + N-Acetylmuramic acid 6-phosphate (R12755, EC 2.7.1.170). Catalysed by anhydro-N-acetylmuramic acid kinase: QEV83_16600.
(2) N-Acetylmuramic acid 6-phosphate => N-Acetylmuramate. Reaction R11785. No gene is listed for this step.
(3) N-Acetylmuramate => N-Acetylmuramic acid alpha-1-phosphate. N-Acetylmuramate + ATP <=> N-Acetylmuramic acid alpha-1-phosphate + ADP (R11024, EC 2.7.1.221). Catalysed by N-acetylmuramate 1-kinase: tsaE (QEV83_17435).
(4) N-Acetylmuramic acid alpha-1-phosphate => UDP-N-acetylmuramate. N-Acetylmuramic acid alpha-1-phosphate + UTP <=> UDP-N-acetylmuramate + Diphosphate (R11025, EC 2.7.7.99). Catalysed by N-acetyl-alpha-D-muramate 1-phosphate uridylyltransferase: QEV83_17430.

Further reactions
* D-Glucose 1-phosphate => CDP-glucose. CTP + D-Glucose 1-phosphate <=> Diphosphate + CDP-glucose (R00956, EC 2.7.7.33). Catalysed by glucose-1-phosphate cytidylyltransferase: rfbF (QEV83_02280).
* UDP-glucuronate => UDP-D-xylose. UDP-glucuronate <=> UDP-D-xylose + CO2 (R01384, EC 4.1.1.35). Catalysed by UDP-glucuronate decarboxylase: QEV83_01815.
* GDP-4-dehydro-6-deoxy-D-mannose => GDP-L-fucose. GDP-L-fucose + NADP+ <=> GDP-4-dehydro-6-deoxy-D-mannose + NADPH + H+ (R05692, EC 1.1.1.271). Catalysed by GDP-L-fucose synthase: QEV83_15740.
* D-Glucose 1-phosphate => ADP-glucose. ATP + D-Glucose 1-phosphate <=> Diphosphate + ADP-glucose (R00948, EC 2.7.7.27). Catalysed by glucose-1-phosphate adenylyltransferase: glgC (QEV83_07295).
* GDP-mannose <=> GDP-L-galactose (R00889, EC 5.1.3.18). Catalysed by GDP-D-mannose 3', 5'-epimerase: QEV83_15745.
* GDP-mannose <=> GDP-L-gulose (R07672, EC 5.1.3.18). Catalysed by GDP-D-mannose 3', 5'-epimerase: QEV83_15745.
* alpha-D-Glucose 6-phosphate <=> D-Fructose 6-phosphate (R13199, EC 5.3.1.9). Catalysed by glucose-6-phosphate isomerase: pgi (QEV83_09895).
* UDP-L-arabinose <=> UDP-L-arabinofuranose (R09009, EC 5.4.99.9). Catalysed by UDP-galactopyranose mutase: glf.
* N-Acetyl-D-glucosamine => N-Acetyl-alpha-D-glucosamine 1-phosphate. N-Acetyl-D-glucosamine + ATP <=> N-Acetyl-alpha-D-glucosamine 1-phosphate + ADP (R08968, EC 2.7.1.162, 2.7.1.-). Catalysed by N-acetylmuramate 1-kinase: tsaE.

Modules complete in this genome
* UDP-Glc biosynthesis, Glc => UDP-Glc (M00549)
* dTDP-L-Rha biosynthesis, Glc-1P => dTDP-L-Rha (M00793)
* UDP-GlcNAc biosynthesis, prokaryotes, Fru-6P => UDP-GlcNAc (M00909)
* UDP-MurNAc biosynthesis, Fru-6P => UDP-MurNAc (M00995)
* UDP-GlcA/GalA biosynthesis, UDP-Glc => UDP-GlcA => UDP-GalA (M00999)
* UDP-Galf biosynthesis, UDP-Glc => UDP-Galf (M01004)
* GDP-Man biosynthesis, Fru-6P => GDP-Man (M01000)
